One subsystem of Model Exported from COBRA Toolbox (hongzhonglu/yeast_GEM_multi_omics_analysis), a genome-scale metabolic model of Saccharomyces cerevisiae S288C: 13 reactions and 1 gene.

reaction | equation | compartment | EC | gene rule | PMID
GDP-mannose antiport | GDP-alpha-D-mannose (s_0743) + GMP (s_0783) -> GDP-alpha-D-mannose (s_0744) + GMP (s_0782) | cytoplasm | - | VRG4 | -
GDP-alpha-D-mannose transport | GDP-alpha-D-mannose (s_0743) <-> GDP-alpha-D-mannose (s_0744) | cytoplasm | - | VRG4 | -
GDP transport | GDP (s_0740) <-> GDP (s_0739) | cytoplasm | - | - | -
H+ diffusion | H+ (s_0794) <-> H+ (s_0797) | cytoplasm | - | - | -
water diffusion | H2O (s_0803) <-> H2O (s_0806) | cytoplasm | - | - | -
ceramide transport | ceramide backbone (s_3721) -> ceramide backbone (s_3722) | cytoplasm | - | - | -
inositol phosphomannosylinositol phosphoceramide transport | inositol phosphomannosylinositol phosphoceramide backbone (s_0859) -> inositol phosphomannosylinositol phosphoceramide backbone (s_3723) | cytoplasm | - | - | -
inositol-P-ceramide transport | inositol-P-ceramide backbone (s_0892) -> inositol-P-ceramide backbone (s_3724) | cytoplasm | - | - | -
mannosylinositol phosphorylceramide transport | mannosylinositol phosphorylceramide backbone (s_1114) -> mannosylinositol phosphorylceramide backbone (s_3725) | cytoplasm | - | - | -
phosphate transport | phosphate (s_1322) <-> phosphate (s_1325) | cytoplasm | - | - | -
UDP transport | UDP (s_1538) <-> UDP (s_1539) | cytoplasm | - | - | -
UMP transport | UMP (s_1545) <-> UMP (s_1546) | cytoplasm | - | - | -
UDP-N-acetyl-alpha-D-glucosamine transport | UDP-N-acetyl-alpha-D-glucosamine (s_1544) <-> UDP-N-acetyl-alpha-D-glucosamine (s_4025) | cytoplasm | - | - | -

Subsystem: Transport [c, g]